One subsystem of AGORA2 Salmonella enterica subsp enterica serovar Typhimurium str 14028S, a genome-scale metabolic model of Salmonella enterica subsp enterica serovar Typhimurium str 14028S, version 2.01: 23 reactions and 17 genes.

- 2-Octaprenyl-3-methyl-6-methoxy-1,4-benzoquinone + NADPH + O2 → H2O + NADP+ + 2-Octaprenyl-3-methyl-5-hydroxy-6-methoxy-1,4-benzoquinone in the cytosol. oxidoreductase (EC 1.14.13.-), encoded by 588858.6.839_16.peg.
- S-Adenosyl-L-methionine + 2-Octaprenyl-3-methyl-5-hydroxy-6-methoxy-1,4-benzoquinone ⇌ S-Adenosyl-L-homocysteine + Ubiquinone-8 in the cytosol. 3-demethylubiquinone-9 3-o-methyltransferase (EC 2.1.1.64), encoded by 588858.6.2614_11.peg or 588858.6.2614_11.peg.
- 2-Demethylmenaquinone 8 + S-Adenosyl-L-methionine ⇌ S-Adenosyl-L-homocysteine + H+ + Menaquinone 8 in the cytosol. S-adenosylmethione:2-demthylmenaquinone methyltransferase (menaquinone 8), encoded by 588858.6.4344.peg.
- 2-Demethylmenaquinol 8 + S-Adenosyl-L-methionine → S-Adenosyl-L-homocysteine + H+ + Menaquinol 8 in the cytosol. S-adenosylmethione:2-demthylmenaquinole methyltransferase (menaquinone 8) (EC 2.1.1.163), no gene assigned.
- chorismate → 4-hydroxybenzoate + Pyruvate in the cytosol. Chorismate pyruvate lyase (EC 4.1.3.40), encoded by 588858.6.4610_1.peg.
- 4-hydroxybenzoate + all-trans-Octaprenyl diphosphate → 3-Octaprenyl-4-hydroxybenzoate + Diphosphate in the cytosol. Hydroxybenzoate octaprenyltransferase (EC 2.5.1.39), encoded by 588858.6.4611_4.peg.
- 3-Octaprenyl-4-hydroxybenzoate + H+ → 2-Octaprenylphenol + CO2 in the cytosol. Octaprenyl-hydroxybenzoate decarboxylase (EC 4.1.1.-), encoded by 588858.6.4352_6.peg.
- 2-Octaprenylphenol + 2 ATP + 3 H2O + NAD+ → 2-Octaprenyl-6-hydroxyphenol + 2 ADP + 3 H+ + NADH + 2 phosphate in the cytosol. 2-Octaprenylphenol hydroxylase (anaerobic), no gene assigned.
- 2-Octaprenyl-6-hydroxyphenol + S-Adenosyl-L-methionine → 2-Octaprenyl-6-methoxyphenol + S-Adenosyl-L-homocysteine + H+ in the cytosol. 2-octaprenyl-6-hydroxyphenol methylase (EC 2.1.1.222, 2.1.1.64), encoded by 588858.6.2614_11.peg or 588858.6.2614_11.peg.
- 2-Octaprenyl-6-methoxyphenol + O2 → 2-Octaprenyl-6-methoxy-1,4-benzoquinone + H2O in the cytosol. 2-octaprenyl-6-methoxyphenol hydroxylase (EC 1.14.13.-), encoded by 588858.6.3399.peg.
- 2-Octaprenyl-6-methoxyphenol + 2 ATP + 3 H2O + NAD+ → 2-Octaprenyl-6-methoxy-1,4-benzoquinol + 2 ADP + 3 H+ + NADH + 2 phosphate in the cytosol. 2-octaprenyl-6-methoxyphenol hydroxylase (anaerobic) (EC 1.14.13.-), no gene assigned.
- 2-Octaprenyl-6-methoxy-1,4-benzoquinol + S-Adenosyl-L-methionine → 2-Octaprenyl-3-methyl-6-methoxy- 1,4-benzoquinol + S-Adenosyl-L-homocysteine + H+ in the cytosol. 2-Octaprenyl-6-methoxy-benzoquinol methylase (EC 2.1.1.201), no gene assigned.
- 2-Octaprenyl-3-methyl-6-methoxy- 1,4-benzoquinol + 2 ATP + 3 H2O + NAD+ → 2-Octaprenyl-3-methyl-5-hydroxy-6-methoxy-1,4-benzoquinol + 2 ADP + 3 H+ + NADH + 2 phosphate in the cytosol. 2-Octaprenyl-3-methyl-6-methoxy-1,4-benzoquinol hydroxylase (anaerobic) (EC 1.14.13.-), no gene assigned.
- 2-Octaprenyl-3-methyl-5-hydroxy-6-methoxy-1,4-benzoquinol + S-Adenosyl-L-methionine → S-Adenosyl-L-homocysteine + H+ + Ubiquinol-8 in the cytosol. 3-Dimethylubiquinonol 3-methyltransferase (EC 2.1.1.64), no gene assigned.
- chorismate ⇌ Isochorismate in the cytosol. isochorismate synthase (EC 5.4.99.6), encoded by 588858.6.2649.peg.
- 2-Oxoglutarate + H+ + Isochorismate → 2-Succinyl-5-enolpyruvyl-6-hydroxy-3-cyclohexene-1-carboxylate + CO2 in the cytosol. 2-succinyl-5-enolpyruvyl-6-hydroxy-3-cyclohexene-1-carboxylic-acid synthase (EC 2.2.1.9), encoded by 588858.6.2648.peg.
- 2-Succinyl-5-enolpyruvyl-6-hydroxy-3-cyclohexene-1-carboxylate → 2-Succinyl-6-hydroxy-2,4-cyclohexadiene-1-carboxylate + Pyruvate in the cytosol. 2-succinyl-6-hydroxy-2,4-cyclohexadiene-1-carboxylate synthase (EC 4.2.99.20), encoded by 588858.6.2647.peg.
- 2-Succinyl-6-hydroxy-2,4-cyclohexadiene-1-carboxylate → H2O + o-Succinylbenzoate in the cytosol. O-succinylbenzoate-CoA synthase (EC 4.2.1.-), encoded by 588858.6.2645.peg.
- ATP + CoA + o-Succinylbenzoate → AMP + Diphosphate + O-Succinylbenzoyl-CoA in the cytosol. o-succinylbenzoate-CoA ligase (EC 6.2.1.26), encoded by 588858.6.2644.peg.
- H+ + O-Succinylbenzoyl-CoA → 1,4-Dihydroxy-2-naphthoyl-CoA + H2O in the cytosol. 1,4-dihydroxy-2-naphthoyl-CoA synthase, encoded by STM14_RS12745 or STM14_RS16665.
- 1,4-Dihydroxy-2-naphthoyl-CoA + H2O → CoA + 1,4-Dihydroxy-2-naphthoate + H+ in the cytosol. 1,4-dihydroxy-2-naphthoyl-CoA hydrolase, encoded by 588858.6.1595.peg.
- 1,4-Dihydroxy-2-naphthoate + all-trans-Octaprenyl diphosphate → 2-Demethylmenaquinone 8 + CO2 + H+ + Diphosphate in the cytosol. 1,4-dihydroxy-2-naphthoate octaprenyltransferase, encoded by 588858.6.4467.peg.
- O-Succinylbenzoyl-CoA → CoA + 1,4-Dihydroxy-2-naphthoate in the cytosol. naphthoate synthase (EC 4.1.3.36), encoded by 588858.6.2646.peg.

Genes: 588858.6.839_16.peg, 588858.6.3399.peg, 588858.6.4344.peg, 588858.6.4610_1.peg, 588858.6.4467.peg, STM14_RS12745, STM14_RS16665, 588858.6.2614_11.peg, 588858.6.4611_4.peg, 588858.6.2649.peg, 588858.6.1595.peg, 588858.6.2646.peg, 588858.6.4352_6.peg, 588858.6.2648.peg, 588858.6.2647.peg, 588858.6.2644.peg, 588858.6.2645.peg

Subsystem: Ubiquinone and other terpenoid-quinone biosynthesis